Fructose and mannose metabolism - Streptomyces sp. JL2001
KEGG pathway stjl00051
Organism: Streptomyces sp. JL2001 (Prokaryotes > Bacteria > Actinomycetota > Streptomyces)
Genes are placed on KEGG's reference pathway by orthology. The organism may not use every step.
Only part of this genome's gene assignments is listed here.
Class: Metabolism > Carbohydrate metabolism

GDP-Man biosynthesis, Fru-6P => GDP-Man (module M01000, complete in this genome)
(1) D-Fructose 6-phosphate <=> D-Mannose 6-phosphate. Reaction R00772.
(2) D-Mannose 6-phosphate <=> D-Mannose 1-phosphate (R01818, EC 5.4.2.8). Catalysed by mannose-1-phosphate guanylyltransferase / phosphomannomutase: ACE1OA_29445.
(3) D-Mannose 1-phosphate => GDP-mannose. GTP + D-Mannose 1-phosphate <=> Diphosphate + GDP-mannose (R00885, EC 2.7.7.13). Catalysed by mannose-1-phosphate guanylyltransferase / phosphomannomutase: ACE1OA_29445.

Further reactions
- D-Fructose 1,6-bisphosphate => D-Fructose 6-phosphate. D-Fructose 1,6-bisphosphate + H2O <=> D-Fructose 6-phosphate + Orthophosphate (R00762, EC 3.1.3.11). Catalysed by fructose-1,6-bisphosphatase II: glpX (ACE1OA_12705).
- D-Glyceraldehyde 3-phosphate <=> Glycerone phosphate (R01015, EC 5.3.1.1). Catalysed by triosephosphate isomerase (TIM): tpiA (ACE1OA_26495).
- D-Mannitol 1-phosphate <=> Mannitol. D-Mannitol 1-phosphate + H2O <=> Mannitol + Orthophosphate (R02167, EC 3.1.3.22). Catalysed by mannitol-1-/sugar-/sorbitol-6-phosphatase: ACE1OA_15050, ACE1OA_24190.

Modules complete in this genome
- GDP-Man biosynthesis, Fru-6P => GDP-Man (M01000)
